Riboflavin, FMN and FAD metabolism in Rubrobacter xylanophilus DSM 9941
Subsystem of Rubrobacter xylanophilus DSM 9941 SEED model (ModelSEED/ProjectNotebooks), a genome-scale metabolic model of Rubrobacter xylanophilus DSM 9941. It holds 7 reactions and 8 genes.

1. GTP 7,8-8,9-dihydrolase (pyrophosphate-forming) (rxn00300), EC 3.5.4.25
   3 H2O + GTP → PPi + Formate + H+ + 2,5-Diamino-6-(5'-phosphoribosylamino)-4-pyrimidineone  (cytosol)
   Genes: peg.1254 or peg.353

2. 3,4-Dihydroxy-2-butanone 4-phosphate synthase (rxn05040), EC 4.1.99.12
   D-Ribulose5-phosphate → Formate + H+ + 3-4-dihydroxy-2-butanone4-phosphate  (cytosol)
   Genes: peg.1254 or peg.353

3. 6,7-Dimethyl-8-(1-D-ribityl)lumazine:6,7-dimethyl-8-(1-D-ribityl) (rxn03080), EC 2.5.1.9
   4--1-D-Ribitylamino-5-aminouracil + 3-4-dihydroxy-2-butanone4-phosphate ⇌ 2 H2O + Phosphate + H+ + 6-7-Dimethyl-8--1-D-ribityllumazine  (cytosol)
   Genes: peg.1255

4. 6,7-Dimethyl-8-(1-D-ribityl)lumazine:6,7-dimethyl-8-(1-D-ribityl) (rxn00048), EC 2.5.1.9
   2 6-7-Dimethyl-8--1-D-ribityllumazine → Riboflavin + 4--1-D-Ribitylamino-5-aminouracil  (cytosol)
   Genes: peg.1253

5. ATP:riboflavin 5'-phosphotransferase (rxn00392), EC 2.7.1.26
   ATP + Riboflavin ⇌ ADP + FMN  (cytosol)
   Genes: peg.1302

6. ATP:FMN adenylyltransferase (rxn00122), EC 2.7.7.2
   ATP + FMN → PPi + FAD  (cytosol)
   Genes: peg.1302

7. 5-amino-6-(5-phosphoribitylamino)uracil:NADP+ 1'-oxidoreductase (rxn02474), EC 1.1.1.193
   NADP + 5-Amino-6--5-phosphoribitylaminouracil ⇌ NADPH + H+ + 5-Amino-6--5-phosphoribosylaminouracil  (cytosol)
   Genes: peg.1252 or peg.1316 or peg.2245